# Propanoate metabolism - Salmonella enterica subsp. enterica serovar Typhimurium DT2
KEGG pathway senr00640
Organism: Salmonella enterica subsp. enterica serovar Typhimurium DT2 (Prokaryotes > Bacteria > Enterobacteria > Salmonella)
Genes are placed on KEGG's reference pathway by orthology. The organism may not use every step.
Class: Metabolism > Carbohydrate metabolism

Reactions:
- Propenoyl-CoA <=> 3-Hydroxypropionyl-CoA. 3-Hydroxypropionyl-CoA <=> Propenoyl-CoA + H2O (R03045, EC 4.2.1.17). Catalysed by 3-hydroxyacyl-CoA dehydrogenase / enoyl-CoA hydratase / 3-hydroxybutyryl-CoA epimerase: STMDT2_23571; 3-hydroxyacyl-CoA dehydrogenase / enoyl-CoA hydratase / 3-hydroxybutyryl-CoA epimerase / enoyl-CoA isomerase: fadB (STMDT2_38501).
- 3-Oxopropanoate => Acetyl-CoA. 3-Oxopropanoate + CoA + NAD+ <=> Acetyl-CoA + CO2 + NADH + H+ (R00705, EC 1.2.1.18, 1.2.1.27). Catalysed by malonate-semialdehyde dehydrogenase (acetylating) / methylmalonate-semialdehyde dehydrogenase: STMDT2_42691.
- 3-Oxopropanoate => Acetyl-CoA. 3-Oxopropanoate + CoA + NADP+ <=> Acetyl-CoA + CO2 + NADPH + H+ (R00706, EC 1.2.1.18). Catalysed by malonate-semialdehyde dehydrogenase (acetylating) / methylmalonate-semialdehyde dehydrogenase: STMDT2_42691.
- Oxaloacetate + Propanoyl-CoA <=> 2-Methylcitrate. 2-Methylcitrate + CoA <=> Propanoyl-CoA + Oxaloacetate + H2O (R00931, EC 2.3.3.5). Catalysed by 2-methylcitrate synthase: prpC (STMDT2_03651).
- 2-Methylcitrate => (Z)-But-2-ene-1,2,3-tricarboxylate. 2-Methylcitrate <=> (Z)-But-2-ene-1,2,3-tricarboxylate + H2O (R04424, EC 4.2.1.79). Catalysed by 2-methylcitrate dehydratase: prpD (STMDT2_03661).
- (Z)-But-2-ene-1,2,3-tricarboxylate <=> (2S,3R)-3-Hydroxybutane-1,2,3-tricarboxylate. (2S,3R)-3-Hydroxybutane-1,2,3-tricarboxylate <=> (Z)-But-2-ene-1,2,3-tricarboxylate + H2O (R04425, EC 4.2.1.99). Catalysed by aconitate hydratase 2 / 2-methylisocitrate dehydratase: acnB (STMDT2_01601).
- (2S,3R)-3-Hydroxybutane-1,2,3-tricarboxylate <=> Succinate. (2S,3R)-3-Hydroxybutane-1,2,3-tricarboxylate <=> Pyruvate + Succinate (R00409, EC 4.1.3.30). Catalysed by methylisocitrate lyase: prpB (STMDT2_03641).
- Propanoyl-CoA <=> Propionyladenylate. Propionyladenylate + CoA <=> AMP + Propanoyl-CoA (R00926, EC 6.2.1.1, 6.2.1.17). Catalysed by acetyl-CoA synthetase: acs (STMDT2_41251); propionyl-CoA synthetase: prpE (STMDT2_03671).
- Propionyladenylate <=> Propanoate. ATP + Propanoate <=> Diphosphate + Propionyladenylate (R01354, EC 6.2.1.1, 6.2.1.17). Catalysed by acetyl-CoA synthetase: acs; propionyl-CoA synthetase: prpE.
- Propanoyl phosphate <=> Propanoyl-CoA. Propanoyl-CoA + Orthophosphate <=> Propanoyl phosphate + CoA (R00921, EC 2.3.1.222, 2.3.1.8). Catalysed by phosphate acetyltransferase: pta (STMDT2_23071); phosphate propanoyltransferase: pduL (STMDT2_20201).
- 2-Oxobutanoate <=> Propanoyl-CoA. 2-Oxobutanoate + CoA <=> Propanoyl-CoA + Formate (R06987, EC 2.3.1.54). Catalysed by formate C-acetyltransferase: pflB (STMDT2_09091), tdcE (STMDT2_31331).
- Enzyme N6-(dihydrolipoyl)lysine => Enzyme N6-(lipoyl)lysine. Enzyme N6-(dihydrolipoyl)lysine + NAD+ <=> Enzyme N6-(lipoyl)lysine + NADH + H+ (R07618, EC 1.8.1.4). Catalysed by dihydrolipoyl dehydrogenase: lpdA (STMDT2_01561).
- Propanoate <=> Propanoyl phosphate. ATP + Propanoate <=> ADP + Propanoyl phosphate (R01353, EC 2.7.2.1, 2.7.2.15). Catalysed by acetate kinase: ackA (STMDT2_23061); propionate kinase: tdcD (STMDT2_31341); propionate kinase: pduW (STMDT2_20301).
- Propenoyl-CoA => Propanoyl-CoA. Propanoyl-CoA + NADP+ <=> Propenoyl-CoA + NADPH + H+ (R00919, EC 1.3.1.-). Catalysed by acrylyl-CoA reductase (NADPH): yhdH (STMDT2_32691).
- beta-Alanine <=> 3-Oxopropanoate. beta-Alanine + 2-Oxoglutarate <=> 3-Oxopropanoate + L-Glutamate (R00908, EC 2.6.1.19). Catalysed by 4-aminobutyrate aminotransferase / (S)-3-amino-2-methylpropionate transaminase / 5-aminovalerate transaminase: gabT (STMDT2_26971).
- Acetyl-CoA => Malonyl-CoA. ATP + Acetyl-CoA + HCO3- <=> ADP + Orthophosphate + Malonyl-CoA (R00742, EC 6.4.1.2). Catalysed by acetyl-CoA carboxylase, biotin carboxylase subunit: accC (STMDT2_32731); acetyl-CoA carboxylase carboxyl transferase subunit alpha: accA (STMDT2_02341); acetyl-CoA carboxylase carboxyl transferase subunit beta: accD (STMDT2_23351); acetyl-CoA carboxylase biotin carboxyl carrier protein: accB (STMDT2_32721).
- (S)-Methylmalonate semialdehyde => Propanoyl-CoA. (S)-Methylmalonate semialdehyde + CoA + NAD+ <=> Propanoyl-CoA + CO2 + NADH + H+ (R00935, EC 1.2.1.27). Catalysed by malonate-semialdehyde dehydrogenase (acetylating) / methylmalonate-semialdehyde dehydrogenase: STMDT2_42691.
- Succinate <=> Succinyl-CoA. ATP + Succinate + CoA <=> ADP + Orthophosphate + Succinyl-CoA (R00405, EC 6.2.1.5). Catalysed by succinyl-CoA synthetase alpha subunit: sucD (STMDT2_07221); succinyl-CoA synthetase beta subunit: sucC (STMDT2_07211).
- Glycerone phosphate => Methylglyoxal. Glycerone phosphate <=> Methylglyoxal + Orthophosphate (R01016, EC 4.2.3.3). Catalysed by methylglyoxal synthase: mgsA (STMDT2_10131).
- Methylglyoxal => Hydroxyacetone. Methylglyoxal + NADPH + H+ <=> Hydroxyacetone + NADP+ (R02528, EC 1.1.1.-). Catalysed by NADP-dependent alcohol dehydrogenase: STMDT2_30581.
- Hydroxyacetone => Propane-1,2-diol. Propane-1,2-diol + NAD+ <=> Hydroxyacetone + NADH + H+ (R10717, EC 1.1.1.6). Catalysed by glycerol dehydrogenase: gldA (STMDT2_39721), STMDT2_34161.
- Propane-1,2-diol <=> (S)-Lactaldehyde. Propane-1,2-diol + NAD+ <=> (S)-Lactaldehyde + NADH + H+ (R02257, EC 1.1.1.77). Catalysed by lactaldehyde reductase: fucO (STMDT2_28741).
- (S)-Lactaldehyde <=> Methylglyoxal. (S)-Lactaldehyde + NAD+ <=> Methylglyoxal + NADH + H+ (R10715, EC 1.1.1.6). Catalysed by glycerol dehydrogenase: gldA, STMDT2_34161.
- Propane-1,2-diol => Propanal. Propane-1,2-diol <=> Propanal + H2O (R02376, EC 4.2.1.28). Catalysed by propanediol dehydratase large subunit: dhaB (STMDT2_20131); propanediol dehydratase medium subunit: pduD (STMDT2_20141); propanediol dehydratase small subunit: pduE (STMDT2_20151).
- Propanal => Propane-1-ol. Propane-1-ol + NAD+ <=> Propanal + NADH + H+ (R02377, EC 1.1.1.202). Catalysed by 1-propanol dehydrogenase: pduQ (STMDT2_20251).
- Propanal => Propanoyl-CoA. Propanal + NAD+ + CoA <=> Propanoyl-CoA + NADH + H+ (R09097, EC 1.2.1.87). Catalysed by propionaldehyde dehydrogenase: pduP (STMDT2_20241).

Compounds on the reference map, across all species:
Acetyl-CoA; Succinate; Thiamin diphosphate; Malonyl-CoA; Succinyl-CoA; beta-Alanine; Propanoyl-CoA; 2-Oxobutanoate; Glycerone phosphate; Propanoate; (S)-Lactate; 3-Oxopropanoate; (S)-Lactaldehyde; Propanal; Acrylic acid; Methylglyoxal; Propane-1,2-diol; (S)-Methylmalonyl-CoA; Propynoate; Lactoyl-CoA; Propenoyl-CoA; 3-Hydroxypropanoate; (R)-Methylmalonyl-CoA; Methylmalonate; 2-Methylcitrate; beta-Alanyl-CoA; Propanoyl phosphate; (Z)-But-2-ene-1,2,3-tricarboxylate; (2S,3R)-3-Hydroxybutane-1,2,3-tricarboxylate; Hydroxyacetone; 3-Hydroxypropionyl-CoA; Propane-1-ol; Propionyladenylate; 2-Hydroxybutanoic acid; 3-Oxopropionyl-CoA; (S)-Methylmalonate semialdehyde; Enzyme N6-(lipoyl)lysine; Enzyme N6-(dihydrolipoyl)lysine; 2-(alpha-Hydroxypropyl)thiamine diphosphate; Enzyme N6-(S-propyldihydrolipoyl)lysine; 2-Methyl-trans-aconitate

Modules complete in this genome:
- Methylcitrate cycle (M00982)

Related pathways:
- Glycolysis / Gluconeogenesis; Citrate cycle (TCA cycle); Glycine, serine and threonine metabolism; Cysteine and methionine metabolism; Valine, leucine and isoleucine degradation; beta-Alanine metabolism; Pyruvate metabolism; C5-Branched dibasic acid metabolism; Pantothenate and CoA biosynthesis
